# Metabolic pathways - Francisella tularensis subsp. holarctica FSC200 (part 2 of 4)
KEGG pathway fti01100
Organism: Francisella tularensis subsp. holarctica FSC200 (Prokaryotes > Bacteria > other Gammaproteobacteria > Francisella)
Derived from the reference map by orthology, which does not show that the pathway is active here.

Adenine ribonucleotide biosynthesis, IMP => ADP,ATP (module M00049, complete in this genome)
4. ADP <=> ATP. ATP + NDP <=> ADP + Nucleoside triphosphate (R00331, EC 2.7.4.6). Catalysed by nucleoside-diphosphate kinase: ndk.

CMP-KDO biosynthesis, ribulose-5P => CMP-KDO (module M00063, complete in this genome)
1. D-Ribulose 5-phosphate <=> D-Arabinose 5-phosphate. D-Arabinose 5-phosphate <=> D-Ribulose 5-phosphate (R01530, EC 5.3.1.13). Catalysed by arabinose-5-phosphate isomerase: kpsF (FTS_1407).
2. D-Arabinose 5-phosphate <=> 3-Deoxy-D-manno-octulosonate 8-phosphate. 3-Deoxy-D-manno-octulosonate 8-phosphate + Orthophosphate <=> Phosphoenolpyruvate + D-Arabinose 5-phosphate + H2O (R03254, EC 2.5.1.55). Catalysed by 2-dehydro-3-deoxyphosphooctonate aldolase (KDO 8-P synthase): kdsA (FTS_1499).
3. 3-Deoxy-D-manno-octulosonate 8-phosphate <=> 3-Deoxy-D-manno-octulosonate. 3-Deoxy-D-manno-octulosonate 8-phosphate + H2O <=> 3-Deoxy-D-manno-octulosonate + Orthophosphate (R03350, EC 3.1.3.45). Catalysed by 3-deoxy-D-manno-octulosonate 8-phosphate phosphatase (KDO 8-P phosphatase): yrbI (FTS_1036).
4. 3-Deoxy-D-manno-octulosonate <=> CMP-3-deoxy-D-manno-octulosonate. CTP + 3-Deoxy-D-manno-octulosonate <=> Diphosphate + CMP-3-deoxy-D-manno-octulosonate (R03351, EC 2.7.7.38). Catalysed by 3-deoxy-manno-octulosonate cytidylyltransferase (CMP-KDO synthetase): kdsB (FTS_1367).

Glycine cleavage system (module M00621, complete in this genome)
1. Glycine + Lipoylprotein <=> [Protein]-S8-aminomethyldihydrolipoyllysine + CO2 (R03425, EC 1.4.4.2). Catalysed by glycine cleavage system P protein (glycine dehydrogenase) subunit 1: gcvP1 (FTS_0481); glycine cleavage system P protein (glycine dehydrogenase) subunit 2: gcvP2 (FTS_0482).
2. [Protein]-S8-aminomethyldihydrolipoyllysine + Tetrahydrofolate <=> Dihydrolipoylprotein + 5,10-Methylenetetrahydrofolate + Ammonia (R04125, EC 2.1.2.10). Catalysed by glycine cleavage system T protein (aminomethyltransferase): gcvT (FTS_0479).
3. Dihydrolipoylprotein <=> Lipoylprotein. Dihydrolipoylprotein + NAD+ <=> Lipoylprotein + NADH + H+ (R03815, EC 1.8.1.4). Catalysed by dihydrolipoyl dehydrogenase: lpdA.
4. From the substrate of step 2: Glycine + Tetrahydrofolate <=> Ammonia + 5,10-Methylenetetrahydrofolate. Glycine + Tetrahydrofolate + NAD+ <=> 5,10-Methylenetetrahydrofolate + Ammonia + CO2 + NADH + H+ (R01221, EC 1.4.1.27). Catalysed by glycine cleavage system P protein (glycine dehydrogenase) subunit 1: gcvP1; glycine cleavage system P protein (glycine dehydrogenase) subunit 2: gcvP2; dihydrolipoyl dehydrogenase: lpdA; glycine cleavage system T protein (aminomethyltransferase): gcvT; glycine cleavage system H protein: gcvH (FTS_0480), gcvH1 (FTS_1378).

Fatty acid biosynthesis, initiation (module M00082, complete in this genome)
1. Acetyl-CoA <=> Malonyl-CoA. ATP + Acetyl-CoA + HCO3- <=> ADP + Orthophosphate + Malonyl-CoA (R00742, EC 6.4.1.2). Catalysed by acetyl-CoA carboxylase, biotin carboxylase subunit: accC (FTS_1551); acetyl-CoA carboxylase carboxyl transferase subunit alpha: accA (FTS_0292); acetyl-CoA carboxylase carboxyl transferase subunit beta: accD (FTS_1282); acetyl-CoA carboxylase biotin carboxyl carrier protein: accB (FTS_1552).
2. Malonyl-CoA <=> Malonyl-[acyl-carrier protein]. Malonyl-CoA + Acyl-carrier protein <=> CoA + Malonyl-[acyl-carrier protein] (R01626, EC 2.3.1.39). Catalysed by [acyl-carrier-protein] S-malonyltransferase: fabD (FTS_1111).
3. From the substrate of step 1: Acetyl-CoA <=> Acetyl-[acyl-carrier protein]. Reaction R01624. No gene is listed for this step.
4. Acetyl-[acyl-carrier protein] + Malonyl-[acyl-carrier protein] <=> Acetoacetyl-[acp]. Reaction R04355 (fabF), as in step 1 of module M00083.
  Alternative to steps 3-4: Acetyl-CoA + Malonyl-[acyl-carrier protein] <=> Acetoacetyl-[acp]. Acetyl-CoA + Malonyl-[acyl-carrier protein] <=> Acetoacetyl-[acp] + CoA + CO2 (R10707, EC 2.3.1.180). Catalysed by 3-oxoacyl-[acyl-carrier-protein] synthase III: fabH (FTS_1112).

Glycogen biosynthesis, glucose-1P => glycogen/starch (module M00854, complete in this genome)
1. D-Glucose 1-phosphate <=> UDP-glucose. UTP + D-Glucose 1-phosphate <=> Diphosphate + UDP-glucose (R00289, EC 2.7.7.9). Catalysed by UTP--glucose-1-phosphate uridylyltransferase: galU (FTS_1322).
2. UDP-glucose <=> Amylose. Reaction R00292. No gene is listed for this step.
3. From the substrate of step 1: D-Glucose 1-phosphate <=> ADP-glucose. ATP + D-Glucose 1-phosphate <=> Diphosphate + ADP-glucose (R00948, EC 2.7.7.27). Catalysed by glucose-1-phosphate adenylyltransferase: glgC (FTS_0487).
4. ADP-glucose <=> Amylose. ADP-glucose + Amylose <=> ADP + Amylose (R02421, EC 2.4.1.21). Catalysed by starch synthase: glgA (FTS_0488).
5. Amylose <=> Starch (R02110, EC 2.4.1.18). Catalysed by 1,4-alpha-glucan branching enzyme: glgB (FTS_0485).

Lipoic acid biosynthesis, plants and bacteria, octanoyl-ACP => dihydrolipoyl-E2/H (module M00881, complete in this genome)
1. Octanoyl-[acp] <=> [Lipoyl-carrier protein E2]-N6-octanoyl-L-lysine. Octanoyl-[acp] + Lipoyl-carrier protein E2 <=> [Lipoyl-carrier protein E2]-N6-octanoyl-L-lysine + Acyl-carrier protein (R12427, EC 2.3.1.181). Catalysed by lipoyl(octanoyl) transferase: lipB (FTS_1032).
2. [Lipoyl-carrier protein E2]-N6-octanoyl-L-lysine <=> Enzyme N6-(dihydrolipoyl)lysine. [Lipoyl-carrier protein E2]-N6-octanoyl-L-lysine + [Fe-S] cluster scaffold protein carrying a [4Fe-4S]2+ cluster + 2 S-Adenosyl-L-methionine + 2 Reduced [2Fe-2S] ferredoxin + 8 H+ <=> Enzyme N6-(dihydrolipoyl)lysine + [Fe-S] cluster scaffold protein + 2 Hydrogen sulfide + 4 Fe2+ + 2 L-Methionine + 2 5'-Deoxyadenosine + 2 Oxidized [2Fe-2S] ferredoxin (R12423, EC 2.8.1.8). Catalysed by lipoyl synthase: lipA (FTS_0910).
3. From the substrate of step 1: Octanoyl-[acp] <=> [Glycine cleavage system H]-N6-octanoyl-L-lysine. Octanoyl-[acp] + Glycine cleavage system H <=> [Glycine cleavage system H]-N6-octanoyl-L-lysine + Acyl-carrier protein (R12428, EC 2.3.1.181). Catalysed by lipoyl(octanoyl) transferase: lipB.
4. [Glycine cleavage system H]-N6-octanoyl-L-lysine <=> Dihydrolipoylprotein. [Glycine cleavage system H]-N6-octanoyl-L-lysine + [Fe-S] cluster scaffold protein carrying a [4Fe-4S]2+ cluster + 2 S-Adenosyl-L-methionine + 2 Reduced [2Fe-2S] ferredoxin + 8 H+ <=> Dihydrolipoylprotein + [Fe-S] cluster scaffold protein + 2 Hydrogen sulfide + 4 Fe2+ + 2 L-Methionine + 2 5'-Deoxyadenosine + 2 Oxidized [2Fe-2S] ferredoxin (R12424, EC 2.8.1.8). Catalysed by lipoyl synthase: lipA.

UDP-GalNAcA biosynthesis, UDP-GlcNAc => UDP-GalNAcA (module M01036, complete in this genome)
1. UDP-N-acetyl-alpha-D-glucosamine <=> UDP-N-acetyl-2-amino-2-deoxy-D-glucuronate. UDP-N-acetyl-alpha-D-glucosamine + 2 NAD+ + H2O <=> UDP-N-acetyl-2-amino-2-deoxy-D-glucuronate + 2 NADH + 2 H+ (R00421, EC 1.1.1.136). Catalysed by UDP-N-acetyl-D-glucosamine/UDP-N-acetyl-D-galactosamine dehydrogenase: wbtE (FTS_0595).
2. UDP-N-acetyl-2-amino-2-deoxy-D-glucuronate <=> UDP-N-acetyl-D-galactosaminuronic acid (R08706, EC 5.1.3.45). Catalysed by UDP-N-acetylglucosamine/UDP-N-acetyl-alpha-D-glucosaminouronate 4-epimerase: wbtF (FTS_0596).
3. From the substrate of step 1: UDP-N-acetyl-alpha-D-glucosamine <=> UDP-N-acetyl-D-galactosamine (R00418, EC 5.1.3.7). Catalysed by UDP-N-acetylglucosamine/UDP-N-acetyl-alpha-D-glucosaminouronate 4-epimerase: wbtF.
4. UDP-N-acetyl-D-galactosamine <=> UDP-N-acetyl-D-galactosaminuronic acid. UDP-N-acetyl-D-galactosamine + 2 NAD+ + H2O <=> UDP-N-acetyl-D-galactosaminuronic acid + 2 NADH + 2 H+ (R06894, EC 1.1.1.-). Catalysed by UDP-N-acetyl-D-glucosamine/UDP-N-acetyl-D-galactosamine dehydrogenase: wbtE.

UDP-Glc biosynthesis, Glc => UDP-Glc (module M00549, complete in this genome)
1. alpha-D-Glucose <=> alpha-D-Glucose 6-phosphate. ATP + alpha-D-Glucose <=> ADP + alpha-D-Glucose 6-phosphate (R01786, EC 2.7.1.2). Catalysed by glucokinase: glk (FTS_0395); glucokinase: FTS_1250.
2. alpha-D-Glucose 6-phosphate <=> D-Glucose 1-phosphate. D-Glucose 1-phosphate <=> alpha-D-Glucose 6-phosphate (R00959, EC 5.4.2.2). Catalysed by phosphoglucomutase: pgm (FTS_0486).
3. D-Glucose 1-phosphate <=> UDP-glucose. Reaction R00289 (galU), as in step 1 of module M00854.

Phosphatidylethanolamine (PE) biosynthesis, PA => PS => PE (module M00093, complete in this genome)
1. Phosphatidate <=> CDP-diacylglycerol. CTP + Phosphatidate <=> Diphosphate + CDP-diacylglycerol (R01799, EC 2.7.7.41). Catalysed by phosphatidate cytidylyltransferase: cdsA (FTS_0226).
2. CDP-diacylglycerol <=> Phosphatidylserine. CDP-diacylglycerol + L-Serine <=> CMP + Phosphatidylserine (R01800, EC 2.7.8.8). Catalysed by CDP-diacylglycerol---serine O-phosphatidyltransferase: pssA (FTS_0327).
3. Phosphatidylserine <=> Phosphatidylethanolamine. Phosphatidylserine <=> Phosphatidylethanolamine + CO2 (R02055, EC 4.1.1.65). Catalysed by phosphatidylserine decarboxylase: psd (FTS_0451).

GDP-Man biosynthesis, Fru-6P => GDP-Man (module M01000, complete in this genome)
1. D-Fructose 6-phosphate <=> D-Mannose 6-phosphate. D-Mannose 6-phosphate <=> D-Fructose 6-phosphate (R00772, EC 5.3.1.8). Catalysed by mannose-6-phosphate isomerase: manA (FTS_0374).
2. D-Mannose 6-phosphate <=> D-Mannose 1-phosphate (R01818, EC 5.4.2.8). Catalysed by phosphomannomutase: manB (FTS_0608).
3. D-Mannose 1-phosphate <=> GDP-mannose. GTP + D-Mannose 1-phosphate <=> Diphosphate + GDP-mannose (R00885, EC 2.7.7.13). Catalysed by mannose-1-phosphate guanylyltransferase: manC (FTS_0607).

Glutathione biosynthesis, glutamate => glutathione (module M00118, complete in this genome)
1. L-Glutamate <=> gamma-L-Glutamyl-L-cysteine. ATP + L-Glutamate + L-Cysteine <=> ADP + Orthophosphate + gamma-L-Glutamyl-L-cysteine (R00894, EC 6.3.2.2). Catalysed by glutamate---cysteine ligase: gshA (FTS_1277).
2. gamma-L-Glutamyl-L-cysteine <=> Glutathione. ATP + gamma-L-Glutamyl-L-cysteine + Glycine <=> ADP + Orthophosphate + Glutathione (R00497, EC 6.3.2.3). Catalysed by glutathione synthase: gshB (FTS_1256).

UDP-Gal biosynthesis, Gal => UDP-Gal (module M00554, complete in this genome)
1. alpha-D-Galactose <=> alpha-D-Galactose 1-phosphate. ATP + alpha-D-Galactose <=> ADP + alpha-D-Galactose 1-phosphate (R01092, EC 2.7.1.6). Catalysed by galactokinase: galK (FTS_1365).
2. alpha-D-Galactose 1-phosphate <=> UDP-alpha-D-galactose. UDP-glucose + alpha-D-Galactose 1-phosphate <=> D-Glucose 1-phosphate + UDP-alpha-D-galactose (R00955, EC 2.7.7.12). Catalysed by UDPglucose--hexose-1-phosphate uridylyltransferase: galT (FTS_1364).

Phosphate acetyltransferase-acetate kinase pathway, acetyl-CoA => acetate (module M00579, complete in this genome)
1. Acetyl-CoA <=> Acetyl phosphate. Acetyl-CoA + Orthophosphate <=> CoA + Acetyl phosphate (R00230, EC 2.3.1.8). Catalysed by phosphate acetyltransferase: pta (FTS_0015).
2. Acetyl phosphate <=> Acetate. ATP + Acetate <=> ADP + Acetyl phosphate (R00315, EC 2.7.2.1). Catalysed by acetate kinase: ackA (FTS_0014).

Glycogen degradation, glycogen => glucose-6P (module M00855, complete in this genome)
1. Starch <=> D-Glucose 1-phosphate. Starch + Orthophosphate <=> Amylose + D-Glucose 1-phosphate (R02111, EC 2.4.1.1). Catalysed by glycogen phosphorylase: glgP (FTS_0489); 4-alpha-glucanotransferase: malQ (FTS_0490); pullulanase: glgX (FTS_0484).
2. D-Glucose 1-phosphate <=> D-Glucose 6-phosphate (R08639, EC 5.4.2.2). Catalysed by phosphoglucomutase: pgm.

Proline degradation, proline => glutamate (module M00970, complete in this genome)
1. L-Proline <=> (S)-1-Pyrroline-5-carboxylate. L-Proline + Quinone <=> (S)-1-Pyrroline-5-carboxylate + Hydroquinone (R01253, EC 1.5.5.2). Catalysed by RHH-type transcriptional regulator, proline utilization regulon repressor / proline dehydrogenase / delta 1-pyrroline-5-carboxylate dehydrogenase: putA (FTS_0798).
2. (S)-1-Pyrroline-5-carboxylate <=> L-Glutamate 5-semialdehyde. L-Glutamate 5-semialdehyde <=> (S)-1-Pyrroline-5-carboxylate + H2O (R03314). Non-enzymatic.
3. L-Glutamate 5-semialdehyde <=> L-Glutamate. L-Glutamate 5-semialdehyde + NADP+ + H2O <=> L-Glutamate + NADPH + H+ (R13148, EC 1.2.1.88). Catalysed by RHH-type transcriptional regulator, proline utilization regulon repressor / proline dehydrogenase / delta 1-pyrroline-5-carboxylate dehydrogenase: putA.

beta-Oxidation (module M00087, partly present)
1. Palmitoyl-CoA <=> trans-Hexadec-2-enoyl-CoA. Palmitoyl-CoA + FAD <=> trans-Hexadec-2-enoyl-CoA + FADH2 (R01279, EC 1.3.99.-). Catalysed by acyl-CoA dehydrogenase: fadE (FTS_0584).
2. trans-Hexadec-2-enoyl-CoA <=> (S)-3-Hydroxyhexadecanoyl-CoA. Reaction R04738. No gene is listed for this step.
3. (S)-3-Hydroxyhexadecanoyl-CoA <=> 3-Oxopalmitoyl-CoA. (S)-3-Hydroxyhexadecanoyl-CoA + NAD+ <=> 3-Oxopalmitoyl-CoA + NADH + H+ (R04737, EC 1.1.1.35). Catalysed by 3-hydroxyacyl-CoA dehydrogenase: fadB (FTS_0583).
4. 3-Oxopalmitoyl-CoA <=> Tetradecanoyl-CoA + Acetyl-CoA. Tetradecanoyl-CoA + Acetyl-CoA <=> CoA + 3-Oxopalmitoyl-CoA (R03991, EC 2.3.1.16). Catalysed by acetyl-CoA acyltransferase: fadA (FTS_0582).
5. Tetradecanoyl-CoA <=> trans-Tetradec-2-enoyl-CoA. Tetradecanoyl-CoA + FAD <=> trans-Tetradec-2-enoyl-CoA + FADH2 (R03990, EC 1.3.99.-). Catalysed by acyl-CoA dehydrogenase: fadE.
6. trans-Tetradec-2-enoyl-CoA <=> (S)-3-Hydroxytetradecanoyl-CoA. Reaction R04740. No gene is listed for this step.
7. (S)-3-Hydroxytetradecanoyl-CoA <=> 3-Oxotetradecanoyl-CoA. (S)-3-Hydroxytetradecanoyl-CoA + NAD+ <=> 3-Oxotetradecanoyl-CoA + NADH (R04739, EC 1.1.1.35). Catalysed by 3-hydroxyacyl-CoA dehydrogenase: fadB.
8. 3-Oxotetradecanoyl-CoA <=> Lauroyl-CoA + Acetyl-CoA. Lauroyl-CoA + Acetyl-CoA <=> CoA + 3-Oxotetradecanoyl-CoA (R03858, EC 2.3.1.16). Catalysed by acetyl-CoA acyltransferase: fadA.
9. Lauroyl-CoA <=> 2-trans-Dodecenoyl-CoA. Lauroyl-CoA + FAD <=> 2-trans-Dodecenoyl-CoA + FADH2 (R03857, EC 1.3.99.-). Catalysed by acyl-CoA dehydrogenase: fadE.
10. 2-trans-Dodecenoyl-CoA <=> (S)-3-Hydroxydodecanoyl-CoA. Reaction R04170. No gene is listed for this step.
11. (S)-3-Hydroxydodecanoyl-CoA <=> 3-Oxododecanoyl-CoA. (S)-3-Hydroxydodecanoyl-CoA + NAD+ <=> 3-Oxododecanoyl-CoA + NADH + H+ (R04741, EC 1.1.1.35). Catalysed by 3-hydroxyacyl-CoA dehydrogenase: fadB.
12. 3-Oxododecanoyl-CoA <=> Decanoyl-CoA + Acetyl-CoA. Decanoyl-CoA + Acetyl-CoA <=> CoA + 3-Oxododecanoyl-CoA (R04742, EC 2.3.1.16). Catalysed by acetyl-CoA acyltransferase: fadA.
13. Decanoyl-CoA <=> trans-Dec-2-enoyl-CoA. Decanoyl-CoA + FAD <=> trans-Dec-2-enoyl-CoA + FADH2 (R04754, EC 1.3.99.-). Catalysed by acyl-CoA dehydrogenase: fadE.
14. trans-Dec-2-enoyl-CoA <=> (S)-Hydroxydecanoyl-CoA. Reaction R04744. No gene is listed for this step.
15. (S)-Hydroxydecanoyl-CoA <=> 3-Oxodecanoyl-CoA. (S)-Hydroxydecanoyl-CoA + NAD+ <=> 3-Oxodecanoyl-CoA + NADH + H+ (R04743, EC 1.1.1.35). Catalysed by 3-hydroxyacyl-CoA dehydrogenase: fadB.
16. 3-Oxodecanoyl-CoA <=> Octanoyl-CoA + Acetyl-CoA. Octanoyl-CoA + Acetyl-CoA <=> CoA + 3-Oxodecanoyl-CoA (R03778, EC 2.3.1.16). Catalysed by acetyl-CoA acyltransferase: fadA.
17. Octanoyl-CoA <=> trans-Oct-2-enoyl-CoA. Octanoyl-CoA + FAD <=> trans-Oct-2-enoyl-CoA + FADH2 (R03777, EC 1.3.99.-). Catalysed by acyl-CoA dehydrogenase: fadE.
18. trans-Oct-2-enoyl-CoA <=> (S)-3-Hydroxyoctanoyl-CoA. Reaction R04746. No gene is listed for this step.
19. (S)-3-Hydroxyoctanoyl-CoA <=> 3-Oxooctanoyl-CoA. (S)-3-Hydroxyoctanoyl-CoA + NAD+ <=> 3-Oxooctanoyl-CoA + NADH + H+ (R04745, EC 1.1.1.35). Catalysed by 3-hydroxyacyl-CoA dehydrogenase: fadB.
20. 3-Oxooctanoyl-CoA <=> Hexanoyl-CoA + Acetyl-CoA. Hexanoyl-CoA + Acetyl-CoA <=> CoA + 3-Oxooctanoyl-CoA (R04747, EC 2.3.1.16). Catalysed by acetyl-CoA acyltransferase: fadA.
21. Hexanoyl-CoA <=> trans-Hex-2-enoyl-CoA. Hexanoyl-CoA + FAD <=> trans-Hex-2-enoyl-CoA + FADH2 (R04751, EC 1.3.99.-). Catalysed by acyl-CoA dehydrogenase: fadE.
22. trans-Hex-2-enoyl-CoA <=> (S)-Hydroxyhexanoyl-CoA. Reaction R04749. No gene is listed for this step.
23. (S)-Hydroxyhexanoyl-CoA <=> 3-Oxohexanoyl-CoA. (S)-Hydroxyhexanoyl-CoA + NAD+ <=> 3-Oxohexanoyl-CoA + NADH + H+ (R04748, EC 1.1.1.35). Catalysed by 3-hydroxyacyl-CoA dehydrogenase: fadB.
24. 3-Oxohexanoyl-CoA <=> Butanoyl-CoA + Acetyl-CoA. Acetyl-CoA + Butanoyl-CoA <=> CoA + 3-Oxohexanoyl-CoA (R01177, EC 2.3.1.16). Catalysed by acetyl-CoA acyltransferase: fadA.
25. Butanoyl-CoA <=> Crotonoyl-CoA. Butanoyl-CoA + FAD <=> FADH2 + Crotonoyl-CoA (R01175, EC 1.3.99.-). Catalysed by acyl-CoA dehydrogenase: fadE.
26. Crotonoyl-CoA <=> (S)-3-Hydroxybutanoyl-CoA. Reaction R03026. No gene is listed for this step.
27. (S)-3-Hydroxybutanoyl-CoA <=> Acetoacetyl-CoA. (S)-3-Hydroxybutanoyl-CoA + NAD+ <=> Acetoacetyl-CoA + NADH + H+ (R01975, EC 1.1.1.35). Catalysed by 3-hydroxyacyl-CoA dehydrogenase: fadB.
28. Acetoacetyl-CoA <=> Acetyl-CoA. 2 Acetyl-CoA <=> CoA + Acetoacetyl-CoA (R00238, EC 2.3.1.16). Catalysed by acetyl-CoA acyltransferase: fadA.

Tetrahydrofolate biosynthesis, GTP => THF (module M00126, partly present)
1. GTP <=> Formamidopyrimidine nucleoside triphosphate. GTP + H2O <=> Formamidopyrimidine nucleoside triphosphate (R00428, EC 3.5.4.16). Catalysed by GTP cyclohydrolase IA: folE (FTS_1227).
2. Formamidopyrimidine nucleoside triphosphate <=> 2,5-Diaminopyrimidine nucleoside triphosphate. Formamidopyrimidine nucleoside triphosphate + H2O <=> 2,5-Diaminopyrimidine nucleoside triphosphate + Formate (R05046, EC 3.5.4.16). Catalysed by GTP cyclohydrolase IA: folE.
3. 2,5-Diaminopyrimidine nucleoside triphosphate <=> 2,5-Diamino-6-(5'-triphosphoryl-3',4'-trihydroxy-2'-oxopentyl)-amino-4-oxopyrimidine (R05048, EC 3.5.4.16). Catalysed by GTP cyclohydrolase IA: folE.
4. 2,5-Diamino-6-(5'-triphosphoryl-3',4'-trihydroxy-2'-oxopentyl)-amino-4-oxopyrimidine <=> 7,8-Dihydroneopterin 3'-triphosphate. 7,8-Dihydroneopterin 3'-triphosphate + H2O <=> 2,5-Diamino-6-(5'-triphosphoryl-3',4'-trihydroxy-2'-oxopentyl)-amino-4-oxopyrimidine (R04639, EC 3.5.4.16). Catalysed by GTP cyclohydrolase IA: folE.
5. 7,8-Dihydroneopterin 3'-triphosphate <=> Dihydroneopterin phosphate. Reaction R04638. No gene is listed for this step.
6. Dihydroneopterin phosphate <=> 7,8-Dihydroneopterin. Reaction R04621. No gene is listed for this step.
7. 7,8-Dihydroneopterin <=> 6-(Hydroxymethyl)-7,8-dihydropterin. 7,8-Dihydroneopterin <=> Glycolaldehyde + 6-(Hydroxymethyl)-7,8-dihydropterin (R03504, EC 4.1.2.25). Catalysed by 7,8-dihydroneopterin aldolase/epimerase/oxygenase: folB (FTS_1236).
8. 6-(Hydroxymethyl)-7,8-dihydropterin <=> 6-Hydroxymethyl-7,8-dihydropterin diphosphate. ATP + 6-(Hydroxymethyl)-7,8-dihydropterin <=> AMP + 6-Hydroxymethyl-7,8-dihydropterin diphosphate (R03503, EC 2.7.6.3). Catalysed by 2-amino-4-hydroxy-6-hydroxymethyldihydropteridine diphosphokinase / dihydropteroate synthase: folK (FTS_1237).
9. From the product of step 7: 6-(Hydroxymethyl)-7,8-dihydropterin <=> Dihydropteroate. 6-(Hydroxymethyl)-7,8-dihydropterin + 4-Aminobenzoate <=> Dihydropteroate + H2O (R03066, EC 2.5.1.15). Catalysed by 2-amino-4-hydroxy-6-hydroxymethyldihydropteridine diphosphokinase / dihydropteroate synthase: folK.
10. From the product of step 8: 6-Hydroxymethyl-7,8-dihydropterin diphosphate <=> Dihydropteroate. 6-Hydroxymethyl-7,8-dihydropterin diphosphate + 4-Aminobenzoate <=> Diphosphate + Dihydropteroate (R03067, EC 2.5.1.15). Catalysed by 2-amino-4-hydroxy-6-hydroxymethyldihydropteridine diphosphokinase / dihydropteroate synthase: folK.
11. Dihydropteroate <=> Dihydrofolate. ATP + Dihydropteroate + L-Glutamate <=> ADP + Orthophosphate + Dihydrofolate (R02237, EC 6.3.2.12, 6.3.2.17). Catalysed by dihydrofolate synthase / folylpolyglutamate synthase: folC (FTS_1281).
12. Dihydrofolate <=> Tetrahydrofolate. Tetrahydrofolate + NAD+ <=> Dihydrofolate + NADH + H+ (R00936, EC 1.5.1.3). Catalysed by dihydrofolate reductase: folA (FTS_0220). Alternatively: Tetrahydrofolate + NADP+ <=> Dihydrofolate + NADPH + H+ (R00939, EC 1.5.1.3). Catalysed by dihydrofolate reductase: folA.

Valine/isoleucine biosynthesis, pyruvate => valine / 2-oxobutanoate => isoleucine (module M00019, partly present)
1. Pyruvate <=> (S)-2-Acetolactate. (S)-2-Acetolactate + CO2 <=> 2 Pyruvate (R00226, EC 2.2.1.6). Catalysed by acetolactate synthase I/III small subunit: ilvN (FTS_0899).
2. (S)-2-Acetolactate <=> 3-Hydroxy-3-methyl-2-oxobutanoic acid (R05071, EC 1.1.1.86). Catalysed by ketol-acid reductoisomerase: ilvC (FTS_0900).
3. 3-Hydroxy-3-methyl-2-oxobutanoic acid => (R)-2,3-Dihydroxy-3-methylbutanoate. (R)-2,3-Dihydroxy-3-methylbutanoate + NADP+ <=> 3-Hydroxy-3-methyl-2-oxobutanoic acid + NADPH + H+ (R04440, EC 1.1.1.86). Catalysed by ketol-acid reductoisomerase: ilvC.
  Alternative to steps 2-3: (S)-2-Acetolactate => (R)-2,3-Dihydroxy-3-methylbutanoate. (R)-2,3-Dihydroxy-3-methylbutanoate + NADP+ <=> (S)-2-Acetolactate + NADPH + H+ (R04439, EC 1.1.1.86). Catalysed by ketol-acid reductoisomerase: ilvC.
4. (R)-2,3-Dihydroxy-3-methylbutanoate <=> 3-Methyl-2-oxobutanoic acid. Reaction R04441. No gene is listed for this step.
5. 3-Methyl-2-oxobutanoic acid <=> L-Valine. L-Valine + 2-Oxoglutarate <=> 3-Methyl-2-oxobutanoic acid + L-Glutamate (R01214, EC 2.6.1.42). Catalysed by branched-chain amino acid aminotransferase: ilvE (FTS_0122).
6. New starting compound: 2-Oxobutanoate <=> (S)-2-Aceto-2-hydroxybutanoate. Pyruvate + 2-Oxobutanoate <=> (S)-2-Aceto-2-hydroxybutanoate + CO2 (R08648, EC 2.2.1.6). Catalysed by acetolactate synthase I/III small subunit: ilvN.
7. (S)-2-Aceto-2-hydroxybutanoate <=> (R)-3-Hydroxy-3-methyl-2-oxopentanoate (R05069, EC 1.1.1.86). Catalysed by ketol-acid reductoisomerase: ilvC.
8. (R)-3-Hydroxy-3-methyl-2-oxopentanoate => (R)-2,3-Dihydroxy-3-methylpentanoate. (R)-2,3-Dihydroxy-3-methylpentanoate + NADP+ <=> (R)-3-Hydroxy-3-methyl-2-oxopentanoate + NADPH + H+ (R05068, EC 1.1.1.86). Catalysed by ketol-acid reductoisomerase: ilvC.
9. (R)-2,3-Dihydroxy-3-methylpentanoate <=> (S)-3-Methyl-2-oxopentanoic acid. Reaction R05070. No gene is listed for this step.
10. (S)-3-Methyl-2-oxopentanoic acid <=> L-Isoleucine. L-Isoleucine + 2-Oxoglutarate <=> (S)-3-Methyl-2-oxopentanoic acid + L-Glutamate (R02199, EC 2.6.1.42). Catalysed by branched-chain amino acid aminotransferase: ilvE.

KDO2-lipid A biosynthesis, Raetz pathway, LpxL-LpxM type (module M00060, partly present)
1. UDP-N-acetyl-alpha-D-glucosamine <=> UDP-3-O-(3-hydroxytetradecanoyl)-N-acetylglucosamine. (3R)-3-Hydroxytetradecanoyl-[acyl-carrier protein] + UDP-N-acetyl-alpha-D-glucosamine <=> Acyl-carrier protein + UDP-3-O-(3-hydroxytetradecanoyl)-N-acetylglucosamine (R04567, EC 2.3.1.129). Catalysed by UDP-N-acetylglucosamine acyltransferase: lpxA (FTS_0541).
2. UDP-3-O-(3-hydroxytetradecanoyl)-N-acetylglucosamine <=> UDP-3-O-(3-hydroxytetradecanoyl)-D-glucosamine. UDP-3-O-(3-hydroxytetradecanoyl)-N-acetylglucosamine + H2O <=> UDP-3-O-(3-hydroxytetradecanoyl)-D-glucosamine + Acetate (R04587, EC 3.5.1.108). Catalysed by UDP-3-O-[3-hydroxymyristoyl] N-acetylglucosamine deacetylase: lpxC (FTS_1856).
3. UDP-3-O-(3-hydroxytetradecanoyl)-D-glucosamine <=> UDP-2,3-bis(3-hydroxytetradecanoyl)glucosamine. UDP-3-O-(3-hydroxytetradecanoyl)-D-glucosamine + (3R)-3-Hydroxytetradecanoyl-[acyl-carrier protein] <=> UDP-2,3-bis(3-hydroxytetradecanoyl)glucosamine + Acyl-carrier protein (R04550, EC 2.3.1.191). Catalysed by UDP-3-O-[3-hydroxymyristoyl] glucosamine N-acyltransferase: lpxD2 (FTS_0192), lpxD (FTS_0539).
4. UDP-2,3-bis(3-hydroxytetradecanoyl)glucosamine <=> Lipid X. UDP-2,3-bis(3-hydroxytetradecanoyl)glucosamine + H2O <=> UMP + Lipid X (R04549, EC 3.6.1.54). Catalysed by UDP-2,3-diacylglucosamine hydrolase: lpxH (FTS_0507).
5. UDP-2,3-bis(3-hydroxytetradecanoyl)glucosamine + Lipid X <=> Lipid A disaccharide. UDP-2,3-bis(3-hydroxytetradecanoyl)glucosamine + Lipid X <=> UDP + Lipid A disaccharide (R04606, EC 2.4.1.182). Catalysed by lipid-A-disaccharide synthase: lpxB (FTS_0542).
6. Lipid A disaccharide <=> 2,3,2'3'-Tetrakis(3-hydroxytetradecanoyl)-D-glucosaminyl-1,6-beta-D-glucosamine 1,4'-bisphosphate. ATP + Lipid A disaccharide <=> ADP + 2,3,2'3'-Tetrakis(3-hydroxytetradecanoyl)-D-glucosaminyl-1,6-beta-D-glucosamine 1,4'-bisphosphate (R04657, EC 2.7.1.130). Catalysed by tetraacyldisaccharide 4'-kinase: lpxK (FTS_1626).
7. 2,3,2'3'-Tetrakis(3-hydroxytetradecanoyl)-D-glucosaminyl-1,6-beta-D-glucosamine 1,4'-bisphosphate <=> 3-Deoxy-D-manno-octulosonyl-lipid IV(A). 2,3,2'3'-Tetrakis(3-hydroxytetradecanoyl)-D-glucosaminyl-1,6-beta-D-glucosamine 1,4'-bisphosphate + CMP-3-deoxy-D-manno-octulosonate <=> 3-Deoxy-D-manno-octulosonyl-lipid IV(A) + CMP (R04658, EC 2.4.99.12). Catalysed by 3-deoxy-D-manno-octulosonic-acid transferase: kdtA (FTS_0549).
8. 3-Deoxy-D-manno-octulosonyl-lipid IV(A) <=> KDO2-lipid IVA. 3-Deoxy-D-manno-octulosonyl-lipid IV(A) + CMP-3-deoxy-D-manno-octulosonate <=> KDO2-lipid IVA + CMP (R05074, EC 2.4.99.13). Catalysed by 3-deoxy-D-manno-octulosonic-acid transferase: kdtA.
9. KDO2-lipid IVA <=> Lauroyl-KDO2-lipid IV(A). Dodecanoyl-[acyl-carrier protein] + KDO2-lipid IVA <=> Lauroyl-KDO2-lipid IV(A) + Acyl-carrier protein (R05146, EC 2.3.1.241). Catalysed by Kdo2-lipid IVA lauroyltransferase/acyltransferase: ddg (FTS_0175), htrB (FTS_0176).
10. Lauroyl-KDO2-lipid IV(A) <=> KDO2-lipid A. Reaction R05075. No gene is listed for this step.

Glycolysis (Embden-Meyerhof pathway), glucose => pyruvate (module M00001, partly present)
1. alpha-D-Glucose <=> alpha-D-Glucose 6-phosphate. Reaction R01786 (glk, FTS_1250), as in step 1 of module M00549.
2. alpha-D-Glucose 6-phosphate <=> D-Fructose 6-phosphate (R13199, EC 5.3.1.9). Catalysed by glucose-6-phosphate isomerase: pgi (FTS_1442).
3. D-Fructose 6-phosphate <=> D-Fructose 1,6-bisphosphate. Reaction R00756 or R05805. No gene is listed for this step.
4. D-Fructose 1,6-bisphosphate <=> Glycerone phosphate + D-Glyceraldehyde 3-phosphate. Reaction R01068 (fbaA), as in step 7 of module M00003.
5. Glycerone phosphate <=> D-Glyceraldehyde 3-phosphate. Reaction R01015 (tpiA), as in step 6 of module M00003.
6. D-Glyceraldehyde 3-phosphate <=> 3-Phospho-D-glyceroyl phosphate. Reaction R01061 (gapA), as in step 5 of module M00003.
7. 3-Phospho-D-glyceroyl phosphate <=> 3-Phospho-D-glycerate. Reaction R01512 (pgk), as in step 4 of module M00003.
8. 3-Phospho-D-glycerate <=> 2-Phospho-D-glycerate. Reaction R01518 (gpmI), as in step 3 of module M00003.
9. 2-Phospho-D-glycerate <=> Phosphoenolpyruvate. Reaction R00658 (eno), as in step 2 of module M00003.
10. Phosphoenolpyruvate <=> Pyruvate. ATP + Pyruvate <=> ADP + Phosphoenolpyruvate (R00200, EC 2.7.1.40). Catalysed by pyruvate kinase: pyk (FTS_1119).

Heme biosynthesis, plants and bacteria, glutamate => heme (module M00121, partly present)
1. L-Glutamate <=> L-Glutamyl-tRNA(Glu). tRNA(Glu) + L-Glutamate + ATP <=> L-Glutamyl-tRNA(Glu) + Diphosphate + AMP (R05578, EC 6.1.1.17). Catalysed by glutamyl-tRNA synthetase: gltX (FTS_0214).
2. L-Glutamyl-tRNA(Glu) <=> (S)-4-Amino-5-oxopentanoate. L-Glutamyl-tRNA(Glu) + NADPH + H+ <=> (S)-4-Amino-5-oxopentanoate + tRNA(Glu) + NADP+ (R04109, EC 1.2.1.70). Catalysed by glutamyl-tRNA reductase: hemA (FTS_1679).
3. (S)-4-Amino-5-oxopentanoate <=> 5-Aminolevulinate. 5-Aminolevulinate <=> (S)-4-Amino-5-oxopentanoate (R02272, EC 5.4.3.8). Catalysed by glutamate-1-semialdehyde 2,1-aminomutase: hemL (FTS_1255).
4. 5-Aminolevulinate <=> Porphobilinogen. 2 5-Aminolevulinate <=> Porphobilinogen + 2 H2O (R00036, EC 4.2.1.24). Catalysed by porphobilinogen synthase: hemB (FTS_1562).
5. Porphobilinogen <=> Hydroxymethylbilane. 4 Porphobilinogen + H2O <=> Hydroxymethylbilane + 4 Ammonia (R00084, EC 2.5.1.61). Catalysed by hydroxymethylbilane synthase: hemC (FTS_0132).
6. Hydroxymethylbilane <=> Uroporphyrinogen III. Hydroxymethylbilane <=> Uroporphyrinogen III + H2O (R03165, EC 4.2.1.75). Catalysed by uroporphyrinogen-III synthase: hemD (FTS_0653).
7. Uroporphyrinogen III <=> Coproporphyrinogen III. Uroporphyrinogen III <=> Coproporphyrinogen III + 4 CO2 (R03197, EC 4.1.1.37). Catalysed by uroporphyrinogen decarboxylase: hemE (FTS_1769).
8. Coproporphyrinogen III <=> Protoporphyrinogen IX. Coproporphyrinogen III + Oxygen <=> Protoporphyrinogen IX + 2 CO2 + 2 H2O (R03220, EC 1.3.3.3). Catalysed by coproporphyrinogen III oxidase: hemF (FTS_0997).
9. Protoporphyrinogen IX <=> Protoporphyrin. Reaction R03222 or R09489 or R12605. No gene is listed for this step.
10. Protoporphyrin <=> Heme. Protoporphyrin + Fe2+ <=> Heme + 2 H+ (R00310, EC 4.98.1.1). Catalysed by protoporphyrin/coproporphyrin ferrochelatase: hemH (FTS_0813).

Riboflavin biosynthesis, plants and bacteria, GTP => riboflavin/FMN/FAD (module M00125, partly present)
1. GTP <=> 2,5-Diamino-6-(5-phospho-D-ribosylamino)pyrimidin-4(3H)-one. GTP + 4 H2O <=> Formate + 2,5-Diamino-6-(5-phospho-D-ribosylamino)pyrimidin-4(3H)-one + 2 Orthophosphate (R00425, EC 3.5.4.25). Catalysed by 3,4-dihydroxy 2-butanone 4-phosphate synthase / GTP cyclohydrolase II: ribAB (FTS_0068).
2. 2,5-Diamino-6-(5-phospho-D-ribosylamino)pyrimidin-4(3H)-one <=> 5-Amino-6-(5'-phosphoribosylamino)uracil. 2,5-Diamino-6-(5-phospho-D-ribosylamino)pyrimidin-4(3H)-one + H2O <=> 5-Amino-6-(5'-phosphoribosylamino)uracil + Ammonia (R03459, EC 3.5.4.26). Catalysed by diaminohydroxyphosphoribosylaminopyrimidine deaminase / 5-amino-6-(5-phosphoribosylamino)uracil reductase: ribD (FTS_0070).
3. 5-Amino-6-(5'-phosphoribosylamino)uracil <=> 5-Amino-6-(5'-phospho-D-ribitylamino)uracil. 5-Amino-6-(5'-phospho-D-ribitylamino)uracil + NADP+ <=> 5-Amino-6-(5'-phosphoribosylamino)uracil + NADPH + H+ (R03458, EC 1.1.1.193). Catalysed by diaminohydroxyphosphoribosylaminopyrimidine deaminase / 5-amino-6-(5-phosphoribosylamino)uracil reductase: ribD.
4. 5-Amino-6-(5'-phospho-D-ribitylamino)uracil <=> 5-Amino-6-(1-D-ribitylamino)uracil. Reaction R07280. No gene is listed for this step.
5. New starting compound: D-Ribulose 5-phosphate <=> L-3,4-Dihydroxybutan-2-one 4-phosphate. D-Ribulose 5-phosphate <=> L-3,4-Dihydroxybutan-2-one 4-phosphate + Formate (R07281, EC 4.1.99.12). Catalysed by 3,4-dihydroxy 2-butanone 4-phosphate synthase / GTP cyclohydrolase II: ribAB.
6. 5-Amino-6-(1-D-ribitylamino)uracil + L-3,4-Dihydroxybutan-2-one 4-phosphate <=> 6,7-Dimethyl-8-(D-ribityl)lumazine. 5-Amino-6-(1-D-ribitylamino)uracil + L-3,4-Dihydroxybutan-2-one 4-phosphate <=> 6,7-Dimethyl-8-(D-ribityl)lumazine + 2 H2O + Orthophosphate (R04457, EC 2.5.1.78). Catalysed by 6,7-dimethyl-8-ribityllumazine synthase: ribH (FTS_0067).
7. 6,7-Dimethyl-8-(D-ribityl)lumazine <=> Riboflavin. 2 6,7-Dimethyl-8-(D-ribityl)lumazine <=> Riboflavin + 5-Amino-6-(1-D-ribitylamino)uracil (R00066, EC 2.5.1.9). Catalysed by riboflavin synthase: ribC (FTS_0069).
8. Riboflavin <=> FMN. ATP + Riboflavin <=> ADP + FMN (R00549, EC 2.7.1.26). Catalysed by riboflavin kinase / FMN adenylyltransferase: ribF (FTS_0427).
9. FMN <=> FAD. ATP + FMN <=> Diphosphate + FAD (R00161, EC 2.7.7.2). Catalysed by riboflavin kinase / FMN adenylyltransferase: ribF.

Ubiquinone biosynthesis, prokaryotes, chorismate (+ polyprenyl-PP) => ubiquinol (module M00117, partly present)
1. Chorismate <=> 4-Hydroxybenzoate. 4-Hydroxybenzoate + Pyruvate <=> Chorismate (R01302, EC 4.1.3.40). Catalysed by chorismate lyase: ubiC (FTS_0350).
2. 4-Hydroxybenzoate + all-trans-Polyprenyl diphosphate <=> 4-Hydroxy-3-polyprenylbenzoate. all-trans-Polyprenyl diphosphate + 4-Hydroxybenzoate <=> 4-Hydroxy-3-polyprenylbenzoate + Diphosphate (R05000, EC 2.5.1.39). Catalysed by 4-hydroxybenzoate polyprenyltransferase: ubiA (FTS_0349).
3. 4-Hydroxy-3-polyprenylbenzoate <=> 2-Polyprenylphenol. Reaction R04985. No gene is listed for this step.
4. 2-Polyprenylphenol <=> 2-Polyprenyl-6-hydroxyphenol. 2-Polyprenylphenol + NADPH + H+ + Oxygen <=> 2-Polyprenyl-6-hydroxyphenol + NADP+ + H2O (R08768, EC 1.14.13.240). Catalysed by 2-polyprenylphenol 6-hydroxylase: ubiF (FTS_0727).
5. 2-Polyprenyl-6-hydroxyphenol <=> 2-Polyprenyl-6-methoxyphenol. 2-Polyprenyl-6-hydroxyphenol + S-Adenosyl-L-methionine <=> 2-Polyprenyl-6-methoxyphenol + S-Adenosyl-L-homocysteine (R08769, EC 2.1.1.222). Catalysed by 2-polyprenyl-6-hydroxyphenyl methylase / 3-demethylubiquinone-9 3-methyltransferase: ubiG (FTS_1599).
6. 2-Polyprenyl-6-methoxyphenol <=> 2-Methoxy-6-all-trans-polyprenyl-1,4-benzoquinol. 2-Polyprenyl-6-methoxyphenol + Oxygen <=> 2-Methoxy-6-all-trans-polyprenyl-1,4-benzoquinol + H2O (R12658, EC 1.14.13.-). Catalysed by 2-octaprenyl-6-methoxyphenol hydroxylase: ubiH (FTS_0726).
7. 2-Methoxy-6-all-trans-polyprenyl-1,4-benzoquinol <=> 5-Methoxy-2-methyl-3-(all-trans-polyprenyl)benzene-1,4-diol. S-Adenosyl-L-methionine + 2-Methoxy-6-all-trans-polyprenyl-1,4-benzoquinol <=> S-Adenosyl-L-homocysteine + 5-Methoxy-2-methyl-3-(all-trans-polyprenyl)benzene-1,4-diol (R09737, EC 2.1.1.201). Catalysed by demethylmenaquinone methyltransferase / 2-methoxy-6-polyprenyl-1,4-benzoquinol methylase: ubiE (FTS_0396).
8. 5-Methoxy-2-methyl-3-(all-trans-polyprenyl)benzene-1,4-diol <=> 3-Demethylubiquinol. 5-Methoxy-2-methyl-3-(all-trans-polyprenyl)benzene-1,4-diol + Reduced acceptor + Oxygen <=> 3-Demethylubiquinol + Acceptor + H2O (R12067, EC 1.14.99.60). Catalysed by 3-demethoxyubiquinol 3-hydroxylase: FTS_0969.
9. 3-Demethylubiquinol <=> Ubiquinol. S-Adenosyl-L-methionine + 3-Demethylubiquinol <=> S-Adenosyl-L-homocysteine + Ubiquinol (R12657, EC 2.1.1.64). Catalysed by 2-polyprenyl-6-hydroxyphenyl methylase / 3-demethylubiquinone-9 3-methyltransferase: ubiG.
